Zeatin biosynthesis in Dehalococcoides sp. (strain VS)
Subsystem of Path2Models BMID000000140274, a genome-scale metabolic model of Dehalococcoides sp. (strain VS). It holds 1 reaction and 1 gene.
The model assigns no subsystems; reactions are grouped by the KEGG pathway of their KEGG reaction, so a group may be only a fragment of its pathway. Arrows are two-way because the pipeline did not curate directions.

- Dimethylallyl diphosphate + polynucleotide <=> diphosphate(3-) + tRNA containing 6-isopentenyladenosine in the intracellular. delta2-isopentenyl-diphosphate:tRNA isopentenyltransferase (EC 2.5.1.75, 2.5.1.8), encoded by DhcVS_648.